One subsystem of AGORA2 Sarcina nov ERR1204026, a genome-scale metabolic model of Sarcina nov ERR1204026, version 2.01: 13 reactions and 9 genes.

1. Cytosine Deaminase, EC 3.5.4.1
   cytosine + Water + proton → Ammonium + uracil  (cytosol)
   Genes: ERR1204026.contigs.RAST.CDS.2244
   Rhea 20608; KEGG R00974; MetaNetX MNXR96927

2. Pyrimidine-Nucleoside Phosphorylase (Uracil), EC 2.4.2.2, 2.4.2.3
   hydrogenphosphate + Uridine ⇌ alpha-D-Ribose 1-phosphate + uracil  (cytosol)
   Genes: ERR1204026.contigs.RAST.CDS.1911 or ERR1204026.contigs.RAST.CDS.1100
   Rhea 24391; KEGG R01876; MetaNetX MNXR103377

3. pyrimidine nucleoside phosphorylase cytosine, EC 2.4.2.2
   cytosine + alpha-D-Ribose 1-phosphate ⇌ Cytidine + hydrogenphosphate  (cytosol)
   Genes: ERR1204026.contigs.RAST.CDS.1911
   MetaNetX MNXR4547

4. Cytidine Deaminase, EC 3.5.4.5
   Cytidine + Water + proton → Ammonium + Uridine  (cytosol)
   Genes: ERR1204026.contigs.RAST.CDS.1704
   Rhea 16072; KEGG R01878; MetaNetX MNXR97039

5. DCMP Deaminase, EC 3.5.4.12
   dCMP + Water + proton ⇌ dUMP + Ammonium  (cytosol)
   Genes: ERR1204026.contigs.RAST.CDS.2761
   Rhea 22927; KEGG R01663; MetaNetX MNXR97185

6. 5-Nucleotidase (dUMP), EC 3.1.3.5, 3.1.3.89
   dUMP + Water → Deoxyuridine + hydrogenphosphate  (cytosol)
   Genes: ERR1204026.contigs.RAST.CDS.1772 or ERR1204026.contigs.RAST.CDS.1771
   Rhea 29358; KEGG R02102; MetaNetX MNXR102028

7. DUTP Diphosphatase, EC 3.6.1.-, 3.6.1.23, 3.6.1.9
   dUTP + Water → dUMP + proton + Diphosphate  (cytosol)
   Genes: ERR1204026.contigs.RAST.CDS.1278 or ERR1204026.contigs.RAST.CDS.2160
   Rhea 10251; KEGG R02100; MetaNetX MNXR97822

8. 5-Methylcytosine aminohydrolase, EC 3.5.4.1
   5-Methylcytosine + Water + proton → Ammonium + Thymine  (cytosol)
   Genes: ERR1204026.contigs.RAST.CDS.2244
   MetaNetX MNXR83288

9. 5-Nucleotidase (UMP), EC 3.1.3.5
   Water + UMP → hydrogenphosphate + Uridine  (cytosol)
   Genes: ERR1204026.contigs.RAST.CDS.1772 or ERR1204026.contigs.RAST.CDS.1771
   Rhea 29362; KEGG R00963; MetaNetX MNXR102032

10. 5-Nucleotidase (dCMP), EC 3.1.3.5, 3.1.3.89
   dCMP + Water → Deoxycytidine + hydrogenphosphate  (cytosol)
   Genes: ERR1204026.contigs.RAST.CDS.1772 or ERR1204026.contigs.RAST.CDS.1771
   Rhea 29366; KEGG R01664; MetaNetX MNXR102033

11. Deoxycytidine Deaminase, EC 3.5.4.5
   Deoxycytidine + Water + proton → Deoxyuridine + Ammonium  (cytosol)
   Genes: ERR1204026.contigs.RAST.CDS.1704
   Rhea 13436; KEGG R02485; MetaNetX MNXR97207

12. 5-Nucleotidase (CMP), EC 3.1.3.5, 3.1.3.91
   CMP + Water → Cytidine + hydrogenphosphate  (cytosol)
   Genes: ERR1204026.contigs.RAST.CDS.1771 or ERR1204026.contigs.RAST.CDS.1772
   Rhea 29370; KEGG R00511; MetaNetX MNXR102034

13. 5-Nucleotidase (dTMP), EC 3.1.3.35, 3.1.3.5, 3.1.3.89
   dTMP + Water → hydrogenphosphate + Thymidine  (cytosol)
   Genes: ERR1204026.contigs.RAST.CDS.1772 or ERR1204026.contigs.RAST.CDS.1771
   Rhea 11083; KEGG R01569; MetaNetX MNXR102035

Subsystem: Pyrimidine catabolism